SRR9275362.asm1 (Gibbons-Lab/2021_microbiome_course_data): Xylan Metabolism
Organism: an organism or community that the file does not name
4 reactions and 2 genes.
The model file names no subsystems; reactions are grouped by the subsystem or pathway that their identifiers have in BiGG, VMH, KEGG or MetaCyc, so a group may be only a fragment of its pathway.

1. Alpha-glucuronidase, de-branching xylan
   H2O + Xylan (4 backbone units, 1 glcur side chain) <=> D-Glucuronate + Xylotetraose  (cytosol)

2. Exo-xylosidase
   3 H2O + Xylotetraose <=> 4 D-Xylose  (cytosol)
   Genes: k141_30_42 or k141_30_49

3. Exo-xylosidase
   2 H2O + Xylotriose <=> 3 D-Xylose  (cytosol)
   Genes: k141_30_42 or k141_30_49

4. Exo-xylosidase
   H2O + Xylobiose <=> 2 D-Xylose  (cytosol)
   Genes: k141_30_42 or k141_30_49